Murein Recycling in an organism or community that the file does not name
Subsystem of E. coli iJR904 (bioasp/meneco-pp), a genome-scale metabolic model of an organism or community that the file does not name. It holds 23 reactions.
The model file names no subsystems; reactions are grouped by the subsystem or pathway that their identifiers have in BiGG, VMH, KEGG or MetaCyc, so a group may be only a fragment of its pathway.

reaction | equation | compartment | EC | gene rule | PMID
4PCPpp: Tetrapeptide L,D-carboxypeptidase (periplasm) | L-alanine-D-glutamate-meso-2,6-diaminoheptanedioate-D-alanine + H2O → L-alanine-D-glutamate-meso-2,6-diaminoheptanedioate + ala-D | periplasm | - | - | -
AGM4PCP: N-Acetyl-D-glucosamine(anhydrous)N-Acetylmuramyl-tetrapeptide L,D-carboxypeptidase | N-Acetyl-D-glucosamine(anhydrous)N-Acetylmuramyl-tetrapeptide + H2O → N-Acetyl-D-glucosamine(anhydrous)N-Acetylmuramyl-tripeptide + ala-D | cytosol | - | - | -
AGM3PH: N-Acetyl-D-glucosamine(anhydrous)N-Acetylmuramyl-tripeptide beta -1,4-N-acetylglucosaminidase | N-Acetyl-D-glucosamine(anhydrous)N-Acetylmuramyl-tripeptide + H2O → 1,6-anhydrous-N-Acetylmuramyl-tripeptide + N-Acetyl-D-glucosamine | cytosol | - | - | -
AM3PA: Anhydrous-N-Acetylmuramyl-tripeptide amidase | 1,6-anhydrous-N-Acetylmuramyl-tripeptide + H2O → L-alanine-D-glutamate-meso-2,6-diaminoheptanedioate + 1,6-anhydrous-N-Acetylmuramate | cytosol | - | - | -
UM3PL: UDP-N-acetylmuramate:L-alanyl-gamma-D-glutamyl-meso-diaminopimelate ligase | L-alanine-D-glutamate-meso-2,6-diaminoheptanedioate + ATP C10H12N5O13P3 + UDP-N-acetylmuramate → ADP C10H12N5O10P2 + H+ + UDP-N-acetylmuramoyl-L-alanyl-D-gamma-glutamyl-meso-2,6-diaminopimelate + Phosphate | cytosol | - | - | -
AGM4PH: N-Acetyl-D-glucosamine(anhydrous)N-Acetylmuramyl-tetrapeptide beta -1,4-N-acetylglucosaminidase | N-Acetyl-D-glucosamine(anhydrous)N-Acetylmuramyl-tetrapeptide + H2O → N-Acetyl-D-glucosamine + 1,6-anhydrous-N-Acetylmuramyl-tetrapeptide | cytosol | - | - | -
AM4PA: Anhydrous-N-Acetylmuramyl-tetrapeptide amidase | 1,6-anhydrous-N-Acetylmuramyl-tetrapeptide + H2O → L-alanine-D-glutamate-meso-2,6-diaminoheptanedioate-D-alanine + 1,6-anhydrous-N-Acetylmuramate | cytosol | - | - | -
4PCP: Tetrapeptide L,D-carboxypeptidase | L-alanine-D-glutamate-meso-2,6-diaminoheptanedioate-D-alanine + H2O → L-alanine-D-glutamate-meso-2,6-diaminoheptanedioate + ala-D | cytosol | - | - | -
UM4PL: UDP-N-acetylmuramate:L-alanyl-gamma-D-glutamyl-meso-diaminopimelate-D-alanine ligase | L-alanine-D-glutamate-meso-2,6-diaminoheptanedioate-D-alanine + ATP C10H12N5O13P3 + UDP-N-acetylmuramate → ADP C10H12N5O10P2 + H+ + Phosphate + UDP-N-acetylmuramoyl-L-alanyl-D-gamma-glutamyl-meso-2,6-diaminopimelate-D-alanine | cytosol | - | - | -
UM4PCP: UDP-N-acetylmuramoyl-L-alanyl-D-gamma-glutamyl-meso-2,6-diaminopimelate-D-alanine L,D-carboxypeptidase | H2O + UDP-N-acetylmuramoyl-L-alanyl-D-gamma-glutamyl-meso-2,6-diaminopimelate-D-alanine → UDP-N-acetylmuramoyl-L-alanyl-D-gamma-glutamyl-meso-2,6-diaminopimelate + ala-D | cytosol | - | - | -
AM4PCP: Anhydrous-N-Acetylmuramyl-tetrapeptide L,D-carboxypeptidase | 1,6-anhydrous-N-Acetylmuramyl-tetrapeptide + H2O → 1,6-anhydrous-N-Acetylmuramyl-tripeptide + ala-D | cytosol | - | - | -
LALGP: L-alanyl-gamma-L-glutamate peptidase | L-alanine-L-glutamate + H2O → glu-L + ala-L | cytosol | 3.4.13.18 | - | -
MDDEP2pp: Murein D,D-endopeptidase (murein3px4p) (periplasm) | H2O + Two disacharide linked murein units, tripeptide crosslinked tetrapeptide (A2pm->D-ala) (middle of chain) → Two linked disacharide tetrapeptide and tripeptide murein units (uncrosslinked, middle of chain) | periplasm | - | - | -
MLTGY2pp: Murein lytic transglycosylase (murein4p3p) (periplasm) | Two linked disacharide tetrapeptide and tripeptide murein units (uncrosslinked, middle of chain) → N-Acetyl-D-glucosamine(anhydrous)N-Acetylmuramyl-tetrapeptide + N-Acetyl-D-glucosamine(anhydrous)N-Acetylmuramyl-tripeptide | periplasm | - | - | -
AGM3PApp: N-Acetyl-D-glucosamine(anhydrous)N-Acetylmuramyl-tripeptide amidase (periplasm) | N-Acetyl-D-glucosamine(anhydrous)N-Acetylmuramyl-tripeptide + H2O → L-alanine-D-glutamate-meso-2,6-diaminoheptanedioate + N-Acetyl-D-glucosamine(anhydrous)N-Acetylmuramic acid | periplasm | - | - | -
AGMt2pp: GlcNAc-anhMurNAc transport in via proton symport (periplasm) | N-Acetyl-D-glucosamine(anhydrous)N-Acetylmuramic acid [periplasm] + H+ [periplasm] → H+ [cytosol] + N-Acetyl-D-glucosamine(anhydrous)N-Acetylmuramic acid [cytosol] | several | - | - | -
AGM3Pt2pp: GlcNAc-anhMurNAc tripeptide transport in via proton symport (periplasm) | N-Acetyl-D-glucosamine(anhydrous)N-Acetylmuramyl-tripeptide [periplasm] + H+ [periplasm] → N-Acetyl-D-glucosamine(anhydrous)N-Acetylmuramyl-tripeptide [cytosol] + H+ [cytosol] | several | - | - | -
AGM4PCPpp: N-Acetyl-D-glucosamine(anhydrous)N-Acetylmuramyl-tetrapeptide L,D-carboxypeptidase (periplasmic) | N-Acetyl-D-glucosamine(anhydrous)N-Acetylmuramyl-tetrapeptide + H2O → N-Acetyl-D-glucosamine(anhydrous)N-Acetylmuramyl-tripeptide + ala-D | periplasm | - | - | -
MDDEP3pp: Murein D,D-endopeptidase (murein5px4p) (periplasm) | H2O + Two disacharide linked murein units, pentapeptide crosslinked tetrapeptide (A2pm->D-ala) (middle of chain) → Two linked disacharide pentapeptide and tetrapeptide murein units (uncrosslinked, middle of chain) | periplasm | - | - | -
MDDEP4pp: Murein D,D-endopeptidase (murein4px4px4p) (periplasm) | H2O + Three disacharide linked murein units (tetrapeptide crosslinked tetrapeptide (A2pm->D-ala) & tetrapeptide corsslinked tetrapeptide (A2pm->D-ala)) (middle of chain) → Three disacharide linked murein units (tetrapeptide crosslinked tetrapeptide (A2pm->D-ala), one uncrosslinked tetrapaptide) (middle of chain) | periplasm | - | - | -
MLTGY4pp: Murein lytic transglycosylase (murein4px4p4p) (periplasm) | Three disacharide linked murein units (tetrapeptide crosslinked tetrapeptide (A2pm->D-ala), one uncrosslinked tetrapaptide) (middle of chain) → N-Acetyl-D-glucosamine(anhydrous)N-Acetylmuramyl-tetrapeptide + Two disacharide linked murein units, tetrapeptide corsslinked tetrapeptide (A2pm->D-ala) (middle of chain) | periplasm | - | - | -
MLDEP1pp: Murein L,D-endopeptidase (murein3px3p) (periplasm) | H2O + Two disacharide linked murein units, tripeptide crosslinked tripeptide (A2pm->A2pm) (middle of chain) → Two linked disacharide tripeptide murein units (uncrosslinked, middle of chain) | periplasm | - | - | -
MLTGY1pp: Murein lytic transglycosylase (murein4p4p) (periplasm) | Two linked disacharide tetrapeptide murein units (uncrosslinked, middle of chain) → 2 N-Acetyl-D-glucosamine(anhydrous)N-Acetylmuramyl-tetrapeptide | periplasm | - | - | -